NT5040 (franciscozorrilla/melanie_screen_GEMs): Amino acids and related molecules
Organism: an organism or community that the file does not name
6 reactions and 3 genes.
The model file names no subsystems; reactions are grouped by the subsystem or pathway that their identifiers have in BiGG, VMH, KEGG or MetaCyc, so a group may be only a fragment of its pathway.

- (R)-2,3-Dihydroxy-3-methylpentanoate → H2O + R 2 Oxo 3 methylpentanoate in the cytosol. Dihydroxy acid dehydratase  2 3 dihydroxy 3 methylpentanoate, encoded by NZ_DS499516_1_219.
- H2O + L-Isoleucine + NAD+ ⇌ H+ + NADH + Ammonium + R 2 Oxo 3 methylpentanoate in the cytosol. Isoleucine dehydrogenase (EC 1.4.1.20, 1.4.1.9), no gene assigned.
- Reduced thioredoxin + L methionine R oxide → H2O + L-Methionine + Oxidized thioredoxin in the cytosol. L methionine R oxide reductase  trdrd, no gene assigned.
- Reduced thioredoxin + L Methionine S oxide → H2O + L-Methionine + Oxidized thioredoxin in the cytosol. L methionine S oxide reductase  trdrd (EC 1.8.4.13, 1.8.4.14), no gene assigned.
- Carbamoyl phosphate + L Ornithine ⇌ L-Citrulline + H+ + Phosphate in the cytosol. Ornithine carbamoyltransferase (EC 2.1.3.3), encoded by NZ_DS499516_1_28.
- H+ + H2O + 1-(5-Phosphoribosyl)-AMP → 1-(5-Phosphoribosyl)-5-[(5-phosphoribosylamino)methylideneamino]imidazole-4-carboxamide in the cytosol. Phosphoribosyl AMP cyclohydrolase (EC 3.5.4.19), encoded by NZ_DS499541_1_67.

Genes: NZ_DS499516_1_219, NZ_DS499516_1_28, NZ_DS499541_1_67